One subsystem of Path2Models BMID000000140420, a genome-scale metabolic model of Hirschia baltica (strain ATCC 49814 / DSM 5838 / IFAM 1418): 1 reaction and 1 gene.
The model assigns no subsystems; reactions are grouped by the KEGG pathway of their KEGG reaction, so a group may be only a fragment of its pathway. Arrows are two-way because the pipeline did not curate directions.

1. GDPmannose:dolichyl-phosphate O-beta-D-mannosyltransferase, EC 2.4.1.83
   H(+) + GDP-alpha-D-mannose + Dolichyl phosphate <-> Dolichyl phosphate D-mannose + GDP(2-)  (intracellular)
   Genes: Hbal_2872

Subsystem: N-Glycan biosynthesis